One subsystem of Path2Models BMID000000142834, a genome-scale metabolic model of Sulfolobus solfataricus (strain 98/2): 8 reactions and 4 genes.
The model assigns no subsystems; reactions are grouped by the KEGG pathway of their KEGG reaction, so a group may be only a fragment of its pathway. Arrows are two-way because the pipeline did not curate directions.

- acetate + L-cysteine zwitterion <-> O-acetyl-L-serine zwitterion + hydrogen sulfide in the intracellular. O3-acetyl-L-serine:hydrogen-sulfide 2-amino-2-carboxyethyltransferase (EC 2.5.1.47, 2.5.1.49, 2.5.1.65, 4.2.99.8), encoded by Ssol_1333.
- 3 H2O + 3 NADP(+) + hydrogen sulfide <-> 3 H(+) + 3 NADPH + HSO(3)(-) in the intracellular. hydrogen-sulfide:NADP+ oxidoreductase (EC 1.8.1.2, 1.8.2.2), encoded by Ssol_0705.
- H(+) + thioredoxin disulfide + adenosine 3',5'-bisphosphate + HSO(3)(-) <-> thioredoxin + 3'-phosphoadenosine-5'-phosphosulfate in the intracellular. adenosine 3',5'-bisphosphate,sulfite:oxidized-thioredoxin oxidoreductase (3'-phosphoadenosine-5'-phosphosulfate -forming) (EC 1.8.4.8), encoded by Ssol_0706.
- 8 H(+) + 3 reduced ferredoxin + HSO(3)(-) <-> 3 oxidized ferredoxin + 3 H2O + hydrogen sulfide in the intracellular. Hydrogen-sulfide:ferredoxin oxidoreductase (EC 1.8.7.1), encoded by Ssol_0705.
- 3 H2O + hydrogen sulfide + an oxidized electron acceptor <-> 6 H(+) + AH2 + HSO(3)(-) in the intracellular. hydrogen-sulfide:acceptor oxidoreductase (EC 1.8.99.1), encoded by Ssol_0705.
- H(+) + ATP + sulfate <-> diphosphate(3-) + adenosine 5'-phosphosulfate in the intracellular. ATP:sulfate adenylyltransferase (EC 2.7.7.4), encoded by Ssol_0707.
- H(+) + sulfate + ADP <-> adenosine 5'-phosphosulfate + phosphate in the intracellular. ADP:sulfate adenylyltransferase (EC 2.7.7.5), encoded by Ssol_0707.
- H2O + adenosine 5'-phosphosulfate <-> 2 H(+) + AMP + sulfate in the intracellular. Adenylylsulfate sulfohydrolase (EC 3.6.2.1), encoded by Ssol_0707.

Genes: Ssol_0707, Ssol_1333, Ssol_0706, Ssol_0705

Subsystem: Sulfur metabolism